Automatically generated model for Zebrafish-Full-het - Zebrafish-Full-het (SimonLammmm/ad-pd-retinoid): Fatty acid biosynthesis
Organism: an organism or community that the file does not name
4 reactions.
The model file names no subsystems; reactions are grouped by the subsystem or pathway that their identifiers have in BiGG, VMH, KEGG or MetaCyc, so a group may be only a fragment of its pathway.

1. Palmitate:CoA ligase (AMP-forming) [mitochondrial outer membrane], EC 6.2.1.3
   ATP [cytoplasm] + Coenzyme A [cytoplasm] + Hexadecanoate (n-C16:0) [membrane] ⇌ Diphosphate [cytoplasm] + AMP [cytoplasm] + Palmitoyl-CoA (n-C16:0CoA) [membrane]
   KEGG R01280

2. Palmitate:CoA ligase (AMP-forming) [plasma membrane], EC 6.2.1.3
   ATP [cytoplasm] + Coenzyme A [cytoplasm] + Hexadecanoate (n-C16:0) [membrane] ⇌ Diphosphate [cytoplasm] + AMP [cytoplasm] + Palmitoyl-CoA (n-C16:0CoA) [membrane]
   KEGG R01280

3. Palmitate:CoA ligase (AMP-forming) [endoplasmic reticulum membrane], EC 6.2.1.3
   ATP [endoplasmic reticulum lumen] + Coenzyme A [endoplasmic reticulum lumen] + Hexadecanoate (n-C16:0) [membrane] ⇌ Diphosphate [endoplasmic reticulum lumen] + AMP [endoplasmic reticulum lumen] + Palmitoyl-CoA (n-C16:0CoA) [membrane]
   KEGG R01280

4. Palmitate:CoA ligase (AMP-forming) [peroxisome], EC 6.2.1.3
   ATP [peroxisomal matrix] + Coenzyme A [peroxisomal matrix] + Hexadecanoate (n-C16:0) [membrane] ⇌ Diphosphate [peroxisomal matrix] + AMP [peroxisomal matrix] + Palmitoyl-CoA (n-C16:0CoA) [membrane]
   KEGG R01280